Efferocytosis - Pseudomonas syringae pv. tagetis
KEGG pathway psyi04148
Organism: Pseudomonas syringae pv. tagetis (Prokaryotes > Bacteria > other Gammaproteobacteria > Pseudomonas)
Projected from a reference pathway through KEGG orthologs, so not all of it need apply to this organism.
Class: Cellular Processes > Transport and catabolism

[Genes]
  MME58_11595: arginase family protein [K01476; EC 3.5.3.1]
  MME58_21820: type III PLP-dependent enzyme [K01581; EC 4.1.1.17]
